Methane metabolism in Rhodobacter sphaeroides (strain KD131 / KCTC 12085)
Subsystem of Path2Models BMID000000140244, a genome-scale metabolic model of Rhodobacter sphaeroides (strain KD131 / KCTC 12085). It holds 35 reactions and 80 genes.
The model assigns no subsystems; reactions are grouped by the KEGG pathway of their KEGG reaction, so a group may be only a fragment of its pathway. Arrows are two-way because the pipeline did not curate directions.

reaction | equation | compartment | EC | gene rule | PMID
D-fructose-1,6-bisphosphate D-glyceraldehyde-3-phosphate-lyase (glycerone-phosphate-forming) | D-fructofuranose 1,6-bisphosphate(4-) <=> D-glyceraldehyde 3-phosphate + glycerone phosphate | intracellular | 4.1.2.13 | RSKD131_0803 or RSKD131_2682 or RSKD131_3445 or MetaCyc_GH1P_3497_MONOMER or MetaCyc_GH1P_811_MONOMER or MetaCyc_GH1P_2715_MONOMER | -
ATP:D-fructose-6-phosphate 1-phosphotransferase | H(+) + D-fructofuranose 1,6-bisphosphate(4-) + ADP <=> ATP + beta-D-fructofuranose 6-phosphate(2-) | intracellular | 2.7.1.11 | RSKD131_0660 or RSKD131_1735 or RSKD131_2684 or RSKD131_3441 or MetaCyc_GH1P_667_MONOMER | -
D-Fructose-1,6-bisphosphate 1-phosphohydrolase | H2O + D-fructofuranose 1,6-bisphosphate(4-) <=> beta-D-fructofuranose 6-phosphate(2-) + phosphate | intracellular | 3.1.3.11 | RSKD131_1735 or RSKD131_2684 or RSKD131_3441 or RSKD131_0660 or MetaCyc_GH1P_3493_MONOMER or MetaCyc_GH1P_1757_MONOMER or MetaCyc_GH1P_2717_MONOMER | -
3-Phosphoserine:2-oxoglutarate aminotransferase | 2-oxoglutarate + O-phospho-L-serine <=> 3-phospho-hydroxypyruvate + L-glutamate | intracellular | 2.6.1.52 | RSKD131_2749 or MetaCyc_GH1P_2782_MONOMER | -
3-Phospho-D-glycerate:NAD+ 2-oxidoreductase | H(+) + NADH(2-) + 3-phospho-hydroxypyruvate <=> 3-phospho-D-glycerate + NAD(+) | intracellular | 1.1.1.95 | RSKD131_2750 or RSKD131_3572 or RSKD131_3613 or RSKD131_4358 or MetaCyc_GH1P_2783_MONOMER | -
2-Phospho-D-glycerate 2,3-phosphomutase | 3-phospho-D-glycerate <=> 2-phospho-D-glycerate | intracellular | 5.4.2.1, 5.4.2.4 | RSKD131_2308 or MetaCyc_GH1P_1967_MONOMER or MetaCyc_GH1P_2336_MONOMER | -
2-phospho-D-glycerate hydro-lyase (phosphoenolpyruvate-forming) | H2O + phosphoenolpyruvate <=> 2-phospho-D-glycerate | intracellular | 4.2.1.11 | RSKD131_0811 or MetaCyc_GH1P_819_MONOMER | -
ATP:(R)-glycerate 2-phosphotransferase | H(+) + 2-phospho-D-glycerate + ADP <=> D-glycerate + ATP | intracellular | 2.7.1.165, 2.7.1.31 | MetaCyc_GH1P_3296_MONOMER | -
D-Glycerate:NAD+ 2-oxidoreductase | H(+) + NADH(2-) + 3-hydroxypyruvate <=> D-glycerate + NAD(+) | intracellular | 1.1.1.26, 1.1.1.29, 1.1.1.79, 1.1.1.81 | RSKD131_3245 or RSKD131_3608 or RSKD131_0635 or MetaCyc_GH1P_3296_MONOMER | -
(S)-malate:NAD+ oxidoreductase | H(+) + NADH(2-) + oxaloacetate <=> NAD(+) + (S)-malate | intracellular | 1.1.1.299, 1.1.1.37, 1.1.1.38 | RSKD131_2360 | -
(S)-Malate:CoA ligase (ADP-forming) | CoA + ATP + (S)-malate <=> (S)-malyl-CoA + ADP + phosphate | intracellular | 6.2.1.9 | RSKD131_2362 or MetaCyc_GH1P_2389_MONOMER | -
(3S)-3-carboxy-3-hydroxypropanoyl-CoA glyoxylate-lyase (acetyl-CoA-forming) | acetyl-CoA(4-) + glyoxylate <=> (S)-malyl-CoA | intracellular | 4.1.3.24 | RSKD131_0071 or MetaCyc_GH1P_71_MONOMER | -
Formate:NAD+ oxidoreductase | formate + NAD(+) <=> NADH(2-) + CO(2) | intracellular | 1.2.1.2 | RSKD131_2474 or RSKD131_2475 or RSKD131_2476 or RSKD131_2478 or MetaCyc_GH1P_127_MONOMER or MetaCyc_GH1P_2506_MONOMER or MetaCyc_GH1P_2508_MONOMER or MetaCyc_GH1P_2510_MONOMER | -
carbon-monoxide,water:ferredoxin oxidoreductase | CO(2) + reduced ferredoxin <=> oxidized ferredoxin + H2O + carbon monoxide(1+) | intracellular | 1.2.7.4 | RSKD131_1192 or RSKD131_1194 | -
carbon monoxide dehydrogenase/acetyl-CoA synthase (CODH/ACS) | H(+) + acetyl-CoA(4-) + 5,6,7,8-tetrahydromethanopterin(3-) <=> CoA + 5-methyl-5,6,7,8-tetrahydromethanopterin + carbon monoxide(1+) | intracellular | 1.2.7.4, 1.2.99.2, 2.1.1.245, 2.3.1.-, 2.3.1.169 | RSKD131_1192 or RSKD131_1194 | -
pyruvate:ferredoxin 2-oxidoreductase (CoA-acetylating) | H(+) + CO(2) + reduced ferredoxin + acetyl-CoA(4-) <=> CoA + oxidized ferredoxin + pyruvate | intracellular | 1.2.7.-, 1.2.7.1 | RSKD131_0799 or RSKD131_0800 or RSKD131_0801 or RSKD131_1290 or RSKD131_2354 or RSKD131_4455 | -
ATP:pyruvate,water phosphotransferase | H2O + pyruvate + ATP <=> 2 H(+) + AMP + phosphoenolpyruvate + phosphate | intracellular | 2.7.9.2 | RSKD131_0066 or RSKD131_0156 | -
phosphate:oxaloacetate carboxy-lyase (adding phosphate;phosphoenolpyruvate-forming) | H(+) + oxaloacetate + phosphate <=> CO(2) + H2O + phosphoenolpyruvate | intracellular | 4.1.1.31 | RSKD131_3080 | -
formate:NADP+ oxidoreductase | formate + NADP(+) <=> CO(2) + NADPH | intracellular | 1.2.1.2, 1.2.1.43 | RSKD131_2474 or RSKD131_2475 or RSKD131_2476 or RSKD131_2478 or MetaCyc_GH1P_2506_MONOMER or MetaCyc_GH1P_2508_MONOMER or MetaCyc_GH1P_2510_MONOMER | -
S-(hydroxymethyl)glutathione dehydrogenase | H(+) + NADH(2-) + S-formylglutathionate(1-) <=> S-(hydroxymethyl)glutathione(1-) + NAD(+) | intracellular | 1.-.-.-, 1.1.1.284 | RSKD131_0888 | -
S-(hydroxymethyl)glutathione synthase | formaldehyde + glutathione <=> S-(hydroxymethyl)glutathione(1-) | intracellular | 4.4.1.22 | RSKD131_0887 | -
Methane,NADH:oxygen oxidoreductase (hydroxylating) | H(+) + NADH(2-) + dioxygen + methane <=> methanol + H2O + NAD(+) | intracellular | 1.14.13.25 | RSKD131_1174 or RSKD131_1176 | -
methanol:NAD+ oxidoreductase | H(+) + NADH(2-) + formaldehyde <=> methanol + NAD(+) | intracellular | 1.1.1.244 | RSKD131_0692 or RSKD131_1085 | -
Methanol:oxygen oxidereductase | hydrogen peroxide + formaldehyde <=> methanol + dioxygen | intracellular | 1.1.3.13 | RSKD131_0692 or RSKD131_1085 | -
methanol:ferricytochrome-c oxidoreductase | 2 H(+) + 2 ferrocytochrome c + formaldehyde <=> methanol + 2 ferricytochrome c | intracellular | 1.1.2.7 | RSKD131_0692 or RSKD131_1085 | -
methane,quinol:oxygen oxidoreductase | dioxygen + a quinol + methane <=> methanol + H2O + a quinone | intracellular | 1.14.18.3 | MetaCyc_GH1P_1189_MONOMER | -
O-phospho-L-serine phosphohydrolase | H2O + O-phospho-L-serine <=> L-serine + phosphate | intracellular | 3.1.3.2, 3.1.3.26, 3.1.3.3, 3.1.3.8 | RSKD131_2748 or MetaCyc_GH1P_2781_MONOMER | -
L-Serine:glyoxylate aminotransferase | L-serine + glyoxylate <=> glycine + 3-hydroxypyruvate | intracellular | 2.6.1.45 | RSKD131_1570 or RSKD131_2189 or MetaCyc_GH1P_1592_MONOMER | -
5,10-Methylenetetrahydrofolate:glycine hydroxymethyltransferase | (6R)-5,10-methylenetetrahydrofolate + H2O + glycine <=> L-serine + (6S)-5,6,7,8-tetrahydrofolate | intracellular | 2.1.2.1 | RSKD131_2189 or RSKD131_0509 or MetaCyc_GH1P_631_MONOMER or MetaCyc_GH1P_2216_MONOMER or MetaCyc_GH1P_2872_MONOMER | -
5,10-methylenetetrahydromethanopterin:glycine hydroxymethyltransferase | H2O + glycine + 5,10-methylenetetrahydromethanopterin(3-) <=> L-serine + 5,6,7,8-tetrahydromethanopterin(3-) | intracellular | 2.1.2.-, 2.1.2.1 | RSKD131_2189 | -
acetyl-CoA:phosphate acetyltransferase | CoA + acetyl phosphate(2-) <=> acetyl-CoA(4-) + phosphate | intracellular | 2.3.1.8 | RSKD131_2654 or RSKD131_4411 or MetaCyc_GH1P_4480_MONOMER or MetaCyc_GH1P_2687_MONOMER | -
Acetate:CoA ligase (AMP-forming) | diphosphate(3-) + AMP + acetyl-CoA(4-) <=> CoA + acetate + ATP | intracellular | 6.2.1.1 | RSKD131_1919 or MetaCyc_GH1P_1942_MONOMER | -
ATP:acetate phosphotransferase | acetyl phosphate(2-) + ADP <=> acetate + ATP | intracellular | 2.7.2.1, 2.7.2.15 | RSKD131_2653 or MetaCyc_GH1P_2686_MONOMER | -
S-Formylglutathione hydrolase | H2O + S-formylglutathionate(1-) <=> H(+) + formate + glutathione | intracellular | 3.1.2.12 | RSKD131_2222 | -
Trimethylamine methyltransferase | methyl-CoM(1-) + dimethylaminium <=> trimethylamine + coenzyme M | intracellular | 2.1.1.247, 2.1.1.250 | RSKD131_1154 | -